SRR9222483.asm1 (Gibbons-Lab/2021_microbiome_course_data): Purine metabolism
Organism: an organism or community that the file does not name
12 reactions and 8 genes.
The model file names no subsystems; reactions are grouped by the subsystem or pathway that their identifiers have in BiGG, VMH, KEGG or MetaCyc, so a group may be only a fragment of its pathway.

1. DGTP:pyruvate 2-O-phosphotransferase, cytosol, EC 2.7.1.40
   DGDP + H+ + Phosphoenolpyruvate => DGTP + Pyruvate  (cytosol)
   Genes: k141_147_86
   Rhea 30791, 30792; KEGG R01858; MetaNetX MNXR95613

2. ANTDR
   ATP + Reduced FMN => DATP + FMN C17H19N4O9P + H2O  (cytosol)
   Genes: k141_82_48

3. AP3S
   ADP + ATP + 4 H+ => P1,P3-Bis(5-adenosyl) triphosphate + Diphosphate  (cytosol)
   Genes: k141_77_19

4. TPHAP
   H2O + P1,P3-Bis(5-adenosyl) triphosphate => ADP + AMP + 5 H+  (cytosol)

5. Deoxyadenosine kinase, EC 2.7.1.145, 2.7.1.74, 2.7.1.76
   ATP + Deoxyadenosine => ADP + DAMP + H+  (cytosol)
   Rhea 23452, 23453; KEGG R02089; MetaNetX MNXR97079

6. Deoxyguanosine kinase, EC 2.7.1.113, 2.7.1.145, 2.7.1.74
   ATP + Deoxyguanosine => ADP + DGMP + H+  (cytosol)
   Genes: k141_77_16
   Rhea 19201, 19202; KEGG R01967; MetaNetX MNXR97323

7. GDPDPKE
   ATP + GTP + 6 H+ => AMP + PppGpp  (cytosol)
   Genes: k141_46_39

8. PPGPPDPE
   H2O + PppGpp => GTP + 7 H+ + Diphosphate  (cytosol)
   Genes: k141_46_39

9. Ribosylpyrimidine nucleosidase, EC 3.2.2.1, 3.2.2.8
   Guanosine + H2O => Guanine + D-Ribose  (cytosol)
   Genes: k141_28_7
   Rhea 30771, 30772; KEGG R01677; MetaNetX MNXR100392

10. Nucleoside diphosphate kinase  ATPIDP, EC 2.7.4.6
   ATP + IDP <=> ADP + ITP  (cytosol)
   Genes: k141_104_23 or k141_54_178
   Rhea 30347, 30348; KEGG R00722; MetaNetX MNXR101941

11. RNTR2_2
   Reduced FMN + GTP => DGTP + FMN C17H19N4O9P + H2O  (cytosol)
   Genes: k141_82_48

12. DATP:pyruvate O2-phosphotransferase Purine metabolism EC:2.7.1.40
   DADP + H+ + Phosphoenolpyruvate => DATP + Pyruvate  (cytosol)
   Genes: k141_147_86
   Rhea 30727, 30728; KEGG R01138; MetaNetX MNXR97145